A KEGG organism pathway
Organism: Spiroplasma mirum ATCC 29335 (Prokaryotes > Bacteria > Mycoplasmatota > Spiroplasma)
Genes are placed on KEGG's reference pathway by orthology. The organism may not use every step.

Reactions
* L-Selenocysteine => L-Alanine + Hydrogen selenide. L-Selenocysteine + Reduced acceptor <=> Hydrogen selenide + L-Alanine + Acceptor (R03599, EC 4.4.1.16). Catalysed by cysteine desulfurase / selenocysteine lyase: SMM_1109.
* L-Selenocystathionine => Selenohomocysteine. L-Selenocystathionine + H2O <=> Selenohomocysteine + Ammonia + Pyruvate (R04941, EC 4.4.1.13). Catalysed by cysteine-S-conjugate beta-lyase: SMM_0076.
* L-Selenomethionine => Selenomethionyl-tRNA(Met). ATP + L-Selenomethionine + tRNA(Met) <=> AMP + Diphosphate + Selenomethionyl-tRNA(Met) (R04773, EC 6.1.1.10). Catalysed by methionyl-tRNA synthetase: marS (SMM_0186).
* Selenite => Hydrogen selenide. Hydrogen selenide + 3 NADP+ + 3 H2O <=> Selenite + 3 NADPH + 5 H+ (R03596, EC 1.8.1.9). Catalysed by thioredoxin reductase (NADPH): SMM_1020, SMM_0219.
* Methylselenic acid => Methaneselenol. 2 NADPH + 2 H+ + Methylselenic acid <=> 2 NADP+ + 2 H2O + Methaneselenol (R09372, EC 1.8.1.9). Catalysed by thioredoxin reductase (NADPH): SMM_1020, SMM_0219.

The pathway described above: Selenocompound metabolism - Spiroplasma mirum ATCC 29335
KEGG pathway smir00450
Class: Metabolism > Metabolism of other amino acids
